One subsystem of Streptococcus_criceti_MAG_02_testmultiplegenomes (TheMEMOLab/SalmonMicrobialGenomeAtlas_SMGA), a genome-scale metabolic model of Streptococcus criceti: 116 reactions and 83 genes.

1. 1,2 diacylglycerol transport (extracellular to cytoplasm, n-C18:0)
   1,2-Diacyl-sn-glycerol (dioctadecanoyl, n-C18:0) [extracellular space] -> 1,2-Diacyl-sn-glycerol (dioctadecanoyl, n-C18:0) [cytosol]

2. 4-Hydroxybenzoate transport via proton symport
   4-hydroxybenzoate [extracellular space] + H+ [extracellular space] <-> 4-hydroxybenzoate [cytosol] + H+ [cytosol]

3. Acetaldehyde Reversible Transport
   Acetaldehyde [extracellular space] <-> Acetaldehyde [cytosol]

4. N-Acetyl-D-glucosamine transport via PEP:Pyr PTS
   N-acetyl-D-glucosamine [extracellular space] + Phosphoenolpyruvate [cytosol] -> N-acetyl-D-glucosamine 6-phosphate(2-) [cytosol] + Pyruvate [cytosol]
   Genes: Streptococcus_criceti_MAG_02__testmultiplegenomes.RAST.CDS.2991 or Streptococcus_criceti_MAG_02__testmultiplegenomes.RAST.CDS.2989

5. Acetate Reversible Transport via Proton Symport
   Acetate [extracellular space] + H+ [extracellular space] <-> Acetate [cytosol] + H+ [cytosol]

6. adenine transport in via proton symport, reversible
   Adenine [extracellular space] + H+ [extracellular space] <-> Adenine [cytosol] + H+ [cytosol]

7. Adenosine Transport Cnt3
   Adenosine [extracellular space] + H+ [extracellular space] <-> Adenosine [cytosol] + H+ [cytosol]

8. L-alanyl-L-aspartate transport via ABC system
   L-alanyl-L-aspartate [extracellular space] + ATP [cytosol] + H2O [cytosol] -> ADP [cytosol] + L-alanyl-L-aspartate [cytosol] + H+ [cytosol] + phosphate [cytosol]
   Genes: Streptococcus_criceti_MAG_02__testmultiplegenomes.RAST.CDS.166

9. L-alanyl-L-glutamine transport via ABC system
   L-alanyl-L-glutamine [extracellular space] + ATP [cytosol] + H2O [cytosol] -> ADP [cytosol] + L-alanyl-L-glutamine [cytosol] + H+ [cytosol] + phosphate [cytosol]
   Genes: Streptococcus_criceti_MAG_02__testmultiplegenomes.RAST.CDS.166

10. L-alanyl-L-glutamate transport via ABC system
   L-alanyl-L-glutamate [extracellular space] + ATP [cytosol] + H2O [cytosol] -> ADP [cytosol] + L-alanyl-L-glutamate [cytosol] + H+ [cytosol] + phosphate [cytosol]
   Genes: Streptococcus_criceti_MAG_02__testmultiplegenomes.RAST.CDS.166

11. L-alanylglycine transport via ABC system
   L-alanylglycine [extracellular space] + ATP [cytosol] + H2O [cytosol] -> ADP [cytosol] + L-alanylglycine [cytosol] + H+ [cytosol] + phosphate [cytosol]
   Genes: Streptococcus_criceti_MAG_02__testmultiplegenomes.RAST.CDS.166

12. L-alanyl-L-histidine transport via ABC system
   L-alanyl-L-histidine [extracellular space] + ATP [cytosol] + H2O [cytosol] -> ADP [cytosol] + L-alanyl-L-histidine [cytosol] + H+ [cytosol] + phosphate [cytosol]
   Genes: Streptococcus_criceti_MAG_02__testmultiplegenomes.RAST.CDS.166

13. L-alanyl-L-leucine transport via ABC system
   L-alanyl-L-leucine [extracellular space] + ATP [cytosol] + H2O [cytosol] -> ADP [cytosol] + L-alanyl-L-leucine [cytosol] + H+ [cytosol] + phosphate [cytosol]
   Genes: Streptococcus_criceti_MAG_02__testmultiplegenomes.RAST.CDS.166

14. L-alanyl-L-threonine transport via ABC system
   L-alanyl-L-threonine [extracellular space] + ATP [cytosol] + H2O [cytosol] -> ADP [cytosol] + L-alanyl-L-threonine [cytosol] + H+ [cytosol] + phosphate [cytosol]
   Genes: Streptococcus_criceti_MAG_02__testmultiplegenomes.RAST.CDS.166

15. S-adenosyl-L-methionine transport in via proton symport
   S-Adenosyl-L-methionine [extracellular space] + H+ [extracellular space] -> S-Adenosyl-L-methionine [cytosol] + H+ [cytosol]

16. D-arabinose reversible transport
   D-Arabinose [extracellular space] <-> D-Arabinose [cytosol]

17. arbutin transport via PEP:Pyr PTS
   Arbutin [extracellular space] + Phosphoenolpyruvate [cytosol] -> Arbutin 6-phosphate [cytosol] + Pyruvate [cytosol]
   Genes: Streptococcus_criceti_MAG_02__testmultiplegenomes.RAST.CDS.2991 or Streptococcus_criceti_MAG_02__testmultiplegenomes.RAST.CDS.2989

18. L-arabinose transport via proton symport
   L-arabinose [extracellular space] + H+ [extracellular space] <-> L-arabinose [cytosol] + H+ [cytosol]
   Genes: Streptococcus_criceti_MAG_02__testmultiplegenomes.RAST.CDS.1385

19. L arginine transport in via proton symport
   L-arginine [extracellular space] + H+ [extracellular space] -> L-arginine [cytosol] + H+ [cytosol]

20. Y+Lat2 Utilized Transport
   L-arginine [extracellular space] + Ornithine [cytosol] <-> L-arginine [cytosol] + Ornithine [extracellular space]
   Genes: Streptococcus_criceti_MAG_02__testmultiplegenomes.RAST.CDS.1088

21. arsenobetaine transport in via ABC system
   Arsenobetaine [extracellular space] + ATP [cytosol] + H2O [cytosol] -> ADP [cytosol] + Arsenobetaine [cytosol] + H+ [cytosol] + phosphate [cytosol]
   Genes: Streptococcus_criceti_MAG_02__testmultiplegenomes.RAST.CDS.3227 and Streptococcus_criceti_MAG_02__testmultiplegenomes.RAST.CDS.3227

22. Biotin transport via ABC system
   ATP [cytosol] + Biotin [extracellular space] + H2O [cytosol] -> ADP [cytosol] + Biotin [cytosol] + H+ [cytosol] + phosphate [cytosol]
   Genes: Streptococcus_criceti_MAG_02__testmultiplegenomes.RAST.CDS.158 or Streptococcus_criceti_MAG_02__testmultiplegenomes.RAST.CDS.1808

23. Benzamide transport via proton symport
   Benzamide [extracellular space] + H+ [extracellular space] <-> Benzamide [cytosol] + H+ [cytosol]

24. beta-glucuronidase reaction product export Benzoate
   benzoate [cytosol] -> benzoate [extracellular space]

25. Calcium transport via proton antiport, irreversible
   calcium(2+) [extracellular space] + H+ [cytosol] -> calcium(2+) [cytosol] + H+ [extracellular space]

26. cadmium transport out via ABC system, EC 3.6.3.3, 3.6.3.46
   ATP [cytosol] + Cadmium [cytosol] + H2O [cytosol] -> ADP [cytosol] + Cadmium [extracellular space] + H+ [cytosol] + phosphate [cytosol]
   Genes: Streptococcus_criceti_MAG_02__testmultiplegenomes.RAST.CDS.3024 or Streptococcus_criceti_MAG_02__testmultiplegenomes.RAST.CDS.1173 or Streptococcus_criceti_MAG_02__testmultiplegenomes.RAST.CDS.3302

27. L-cysteinylglycine transport via ABC system
   ATP [cytosol] + L-cysteinylglycine [extracellular space] + H2O [cytosol] -> ADP [cytosol] + L-cysteinylglycine [cytosol] + H+ [cytosol] + phosphate [cytosol]
   Genes: Streptococcus_criceti_MAG_02__testmultiplegenomes.RAST.CDS.166

28. chorismate transport in/out via proton symport
   chorismate [extracellular space] + H+ [extracellular space] <-> chorismate [cytosol] + H+ [cytosol]

29. citrate transport in via proton symport
   Citrate [extracellular space] + H+ [extracellular space] -> Citrate [cytosol] + H+ [cytosol]
   Genes: Streptococcus_criceti_MAG_02__testmultiplegenomes.RAST.CDS.3487 or Streptococcus_criceti_MAG_02__testmultiplegenomes.RAST.CDS.2529

30. Chloride/proton antiport
   2 Chloride [extracellular space] + H+ [cytosol] <-> 2 Chloride [cytosol] + H+ [extracellular space]
   Genes: Streptococcus_criceti_MAG_02__testmultiplegenomes.RAST.CDS.1627

31. Chloride uptake extracellular irreversible
   Chloride [extracellular space] -> Chloride [cytosol]
   Genes: Streptococcus_criceti_MAG_02__testmultiplegenomes.RAST.CDS.541 or Streptococcus_criceti_MAG_02__testmultiplegenomes.RAST.CDS.541

32. CO2 Transporter via Diffusion
   CO2 [extracellular space] <-> CO2 [cytosol]

33. cobalt transport in/out via permease (no H+)
   Co2+ [cytosol] <-> Co2+ [extracellular space]
   Genes: Streptococcus_criceti_MAG_02__testmultiplegenomes.RAST.CDS.929 or Streptococcus_criceti_MAG_02__testmultiplegenomes.RAST.CDS.1697

34. Crotono-betaine ABC transport
   ATP [cytosol] + crotonobetaine [extracellular space] + H2O [cytosol] -> ADP [cytosol] + crotonobetaine [cytosol] + H+ [cytosol] + phosphate [cytosol]
   Genes: Streptococcus_criceti_MAG_02__testmultiplegenomes.RAST.CDS.3227 and Streptococcus_criceti_MAG_02__testmultiplegenomes.RAST.CDS.3227

35. L-cysteine transport via ABC system, EC 3.6.3.21
   ATP [cytosol] + L-cysteine [extracellular space] + H2O [cytosol] -> ADP [cytosol] + L-cysteine [cytosol] + H+ [cytosol] + phosphate [cytosol]
   Genes: (Streptococcus_criceti_MAG_02__testmultiplegenomes.RAST.CDS.1391 or Streptococcus_criceti_MAG_02__testmultiplegenomes.RAST.CDS.3026) or Streptococcus_criceti_MAG_02__testmultiplegenomes.RAST.CDS.307

36. M-diaminopimelic acid ABC transport
   meso-2,6-Diaminoheptanedioate [extracellular space] + ATP [cytosol] + H2O [cytosol] -> meso-2,6-Diaminoheptanedioate [cytosol] + ADP [cytosol] + H+ [cytosol] + phosphate [cytosol]

37. Fatty acid (dodecanoate) transport via facilitated irreversible diffusion
   laurate [extracellular space] <-> laurate [cytosol]

38. ethanol reversible transport via proton symport
   Ethanol [extracellular space] + H+ [extracellular space] <-> Ethanol [cytosol] + H+ [cytosol]

39. Transport of Iron (Fe2+)
   Fe2+ [extracellular space] -> Fe2+ [cytosol]
   Genes: Streptococcus_criceti_MAG_02__testmultiplegenomes.RAST.CDS.2997

40. iron (III) transport via ABC system, EC 3.6.3.30
   ATP [cytosol] + Fe3+ [extracellular space] + H2O [cytosol] -> ADP [cytosol] + Fe3+ [cytosol] + H+ [cytosol] + phosphate [cytosol]

41. Folate Transport via Proton Symport
   Folate [extracellular space] + H+ [extracellular space] <-> Folate [cytosol] + H+ [cytosol]

42. formate transport via diffusion
   Formate [extracellular space] <-> Formate [cytosol]

43. D-fructose transport via PEP:Pyr PTS
   D-Fructose [extracellular space] + Phosphoenolpyruvate [cytosol] -> D-Fructose 1-phosphate [cytosol] + Pyruvate [cytosol]
   Genes: Streptococcus_criceti_MAG_02__testmultiplegenomes.RAST.CDS.1373 or (Streptococcus_criceti_MAG_02__testmultiplegenomes.RAST.CDS.2991 or Streptococcus_criceti_MAG_02__testmultiplegenomes.RAST.CDS.2989) or Streptococcus_criceti_MAG_02__testmultiplegenomes.RAST.CDS.3348 or Streptococcus_criceti_MAG_02__testmultiplegenomes.RAST.CDS.1373 or Streptococcus_criceti_MAG_02__testmultiplegenomes.RAST.CDS.1373

44. Galactitol transport via PEP:Pyr PTS
   galactitol [extracellular space] + Phosphoenolpyruvate [cytosol] -> Galactitol 1-phosphate [cytosol] + Pyruvate [cytosol]
   Genes: Streptococcus_criceti_MAG_02__testmultiplegenomes.RAST.CDS.2991 or Streptococcus_criceti_MAG_02__testmultiplegenomes.RAST.CDS.2989

45. D-Galactose Transport via Proton Symport
   D-Galactose [extracellular space] + 2 H+ [extracellular space] <-> D-Galactose [cytosol] + 2 H+ [cytosol]
   Genes: Streptococcus_criceti_MAG_02__testmultiplegenomes.RAST.CDS.1385

46. D-glucosamine transport via PEP:Pyr PTS
   D-Glucosamine [extracellular space] + Phosphoenolpyruvate [cytosol] -> D-Glucosamine 6-phosphate [cytosol] + Pyruvate [cytosol]
   Genes: Streptococcus_criceti_MAG_02__testmultiplegenomes.RAST.CDS.2989 or Streptococcus_criceti_MAG_02__testmultiplegenomes.RAST.CDS.2991

47. gbbtn[c] ABC transport
   ATP [cytosol] + gamma-butyrobetaine [extracellular space] + H2O [cytosol] -> ADP [cytosol] + gamma-butyrobetaine [cytosol] + H+ [cytosol] + phosphate [cytosol]
   Genes: Streptococcus_criceti_MAG_02__testmultiplegenomes.RAST.CDS.3227 and Streptococcus_criceti_MAG_02__testmultiplegenomes.RAST.CDS.3227

48. D-glucose transport via PEP:Pyr PTS
   D-glucose [extracellular space] + Phosphoenolpyruvate [cytosol] -> D-Glucose 6-phosphate [cytosol] + Pyruvate [cytosol]
   Genes: (Streptococcus_criceti_MAG_02__testmultiplegenomes.RAST.CDS.2991 or Streptococcus_criceti_MAG_02__testmultiplegenomes.RAST.CDS.2989) or Streptococcus_criceti_MAG_02__testmultiplegenomes.RAST.CDS.2868 or Streptococcus_criceti_MAG_02__testmultiplegenomes.RAST.CDS.2868 or Streptococcus_criceti_MAG_02__testmultiplegenomes.RAST.CDS.2868

49. L-glutamine transport via ABC system, EC 3.6.3.21
   ATP [cytosol] + L-glutamine [extracellular space] + H2O [cytosol] -> ADP [cytosol] + L-glutamine [cytosol] + H+ [cytosol] + phosphate [cytosol]
   Genes: Streptococcus_criceti_MAG_02__testmultiplegenomes.RAST.CDS.749 or (Streptococcus_criceti_MAG_02__testmultiplegenomes.RAST.CDS.748 or Streptococcus_criceti_MAG_02__testmultiplegenomes.RAST.CDS.3451) or (Streptococcus_criceti_MAG_02__testmultiplegenomes.RAST.CDS.3319 or Streptococcus_criceti_MAG_02__testmultiplegenomes.RAST.CDS.3451 or Streptococcus_criceti_MAG_02__testmultiplegenomes.RAST.CDS.748)

50. Glycyl-L-asparagine transport via ABC system
   ATP [cytosol] + Glycyl-L-asparagine [extracellular space] + H2O [cytosol] -> ADP [cytosol] + Glycyl-L-asparagine [cytosol] + H+ [cytosol] + phosphate [cytosol]
   Genes: Streptococcus_criceti_MAG_02__testmultiplegenomes.RAST.CDS.166

51. Glycyl-L-aspartate transport via ABC system
   ATP [cytosol] + Glycyl-L-aspartate [extracellular space] + H2O [cytosol] -> ADP [cytosol] + Glycyl-L-aspartate [cytosol] + H+ [cytosol] + phosphate [cytosol]
   Genes: Streptococcus_criceti_MAG_02__testmultiplegenomes.RAST.CDS.166

52. Glycine betaine transport via ABC system
   ATP [cytosol] + glycine betaine [extracellular space] + H2O [cytosol] -> ADP [cytosol] + glycine betaine [cytosol] + H+ [cytosol] + phosphate [cytosol]
   Genes: Streptococcus_criceti_MAG_02__testmultiplegenomes.RAST.CDS.967 or (Streptococcus_criceti_MAG_02__testmultiplegenomes.RAST.CDS.3227 and Streptococcus_criceti_MAG_02__testmultiplegenomes.RAST.CDS.3227)

53. Gly-Cys ABC transporter
   ATP [cytosol] + Gly-Cys [extracellular space] + H2O [cytosol] -> ADP [cytosol] + Gly-Cys [cytosol] + H+ [cytosol] + phosphate [cytosol]
   Genes: (Streptococcus_criceti_MAG_02__testmultiplegenomes.RAST.CDS.3080 or Streptococcus_criceti_MAG_02__testmultiplegenomes.RAST.CDS.45) or Streptococcus_criceti_MAG_02__testmultiplegenomes.RAST.CDS.166

54. Glycerol Transport via Channel
   Glycerol [cytosol] <-> Glycerol [extracellular space]
   Genes: Streptococcus_criceti_MAG_02__testmultiplegenomes.RAST.CDS.3444

55. Glycyl-L-glutamine transport via ABC system
   ATP [cytosol] + Glycyl-L-glutamine [extracellular space] + H2O [cytosol] -> ADP [cytosol] + Glycyl-L-glutamine [cytosol] + H+ [cytosol] + phosphate [cytosol]
   Genes: Streptococcus_criceti_MAG_02__testmultiplegenomes.RAST.CDS.166

56. Glycyl-L-glutamate transport via ABC system
   ATP [cytosol] + Glycyl-L-glutamate [extracellular space] + H2O [cytosol] -> ADP [cytosol] + Glycyl-L-glutamate [cytosol] + H+ [cytosol] + phosphate [cytosol]
   Genes: Streptococcus_criceti_MAG_02__testmultiplegenomes.RAST.CDS.166

57. Transport of Glycylleucine by the Apical Pept1 Amino Acid Transporters
   Glycylleucine [extracellular space] + H+ [extracellular space] -> Glycylleucine [cytosol] + H+ [cytosol]
   Genes: Streptococcus_criceti_MAG_02__testmultiplegenomes.RAST.CDS.166

58. Glycyl-L-methionine transport via ABC system
   ATP [cytosol] + Glycyl-L-methionine [extracellular space] + H2O [cytosol] -> ADP [cytosol] + Glycyl-L-methionine [cytosol] + H+ [cytosol] + phosphate [cytosol]
   Genes: Streptococcus_criceti_MAG_02__testmultiplegenomes.RAST.CDS.166

59. Glycyl-L-phenylalanine transport via ABC system
   ATP [cytosol] + Glycylphenylalanine [extracellular space] + H2O [cytosol] -> ADP [cytosol] + Glycylphenylalanine [cytosol] + H+ [cytosol] + phosphate [cytosol]
   Genes: Streptococcus_criceti_MAG_02__testmultiplegenomes.RAST.CDS.166

60. Glycyl-L-proline transport via ABC system
   ATP [cytosol] + Glycylproline [extracellular space] + H2O [cytosol] -> ADP [cytosol] + Glycylproline [cytosol] + H+ [cytosol] + phosphate [cytosol]
   Genes: Streptococcus_criceti_MAG_02__testmultiplegenomes.RAST.CDS.166

61. Glycyl-L-tyrosine transport via ABC system
   ATP [cytosol] + Glycyl-L-tyrosine [extracellular space] + H2O [cytosol] -> ADP [cytosol] + Glycyl-L-tyrosine [cytosol] + H+ [cytosol] + phosphate [cytosol]
   Genes: Streptococcus_criceti_MAG_02__testmultiplegenomes.RAST.CDS.166

62. H2O Transport via Diffusion
   H2O [extracellular space] <-> H2O [cytosol]

63. Heme transport via ABC system, EC 3.6.3.41
   ATP [cytosol] + H2O [cytosol] + Protoheme [extracellular space] -> ADP [cytosol] + H+ [cytosol] + Protoheme [cytosol] + phosphate [cytosol]

64. Mercury (Hg+2) ABC transporter
   ATP [cytosol] + H2O [cytosol] + Hg2+ [cytosol] -> ADP [cytosol] + H+ [cytosol] + Hg2+ [extracellular space] + phosphate [cytosol]
   Genes: Streptococcus_criceti_MAG_02__testmultiplegenomes.RAST.CDS.3024 or Streptococcus_criceti_MAG_02__testmultiplegenomes.RAST.CDS.3302 or Streptococcus_criceti_MAG_02__testmultiplegenomes.RAST.CDS.1173

65. L-histidine reversible transport via proton symport
   H+ [extracellular space] + L-histidine [extracellular space] <-> H+ [cytosol] + L-histidine [cytosol]

66. L-isoleucine transport via ABC system
   ATP [cytosol] + H2O [cytosol] + L-isoleucine [extracellular space] -> ADP [cytosol] + H+ [cytosol] + L-isoleucine [cytosol] + phosphate [cytosol]
   Genes: Streptococcus_criceti_MAG_02__testmultiplegenomes.RAST.CDS.3149 or Streptococcus_criceti_MAG_02__testmultiplegenomes.RAST.CDS.3150 or Streptococcus_criceti_MAG_02__testmultiplegenomes.RAST.CDS.1169 or (Streptococcus_criceti_MAG_02__testmultiplegenomes.RAST.CDS.3148 or Streptococcus_criceti_MAG_02__testmultiplegenomes.RAST.CDS.1168) or Streptococcus_criceti_MAG_02__testmultiplegenomes.RAST.CDS.268 or Streptococcus_criceti_MAG_02__testmultiplegenomes.RAST.CDS.3151

67. potassium transport via uniport reversible (facilitated diffusion)
   potassium [extracellular space] <-> potassium [cytosol]

68. potassium irreversible transport  via proton symport
   H+ [extracellular space] + potassium [extracellular space] -> H+ [cytosol] + potassium [cytosol]
   Genes: Streptococcus_criceti_MAG_02__testmultiplegenomes.RAST.CDS.1957

69. Lactose transport via PEP:Pyr PTS
   Lactose [extracellular space] + Phosphoenolpyruvate [cytosol] -> Lactose 6-phosphate [cytosol] + Pyruvate [cytosol]
   Genes: Streptococcus_criceti_MAG_02__testmultiplegenomes.RAST.CDS.2911 or Streptococcus_criceti_MAG_02__testmultiplegenomes.RAST.CDS.2911

70. L-leucine transport via ABC system
   ATP [cytosol] + H2O [cytosol] + L-leucine [extracellular space] -> ADP [cytosol] + H+ [cytosol] + L-leucine [cytosol] + phosphate [cytosol]
   Genes: Streptococcus_criceti_MAG_02__testmultiplegenomes.RAST.CDS.3149 or Streptococcus_criceti_MAG_02__testmultiplegenomes.RAST.CDS.3150 or Streptococcus_criceti_MAG_02__testmultiplegenomes.RAST.CDS.1169 or Streptococcus_criceti_MAG_02__testmultiplegenomes.RAST.CDS.268 or (Streptococcus_criceti_MAG_02__testmultiplegenomes.RAST.CDS.3148 or Streptococcus_criceti_MAG_02__testmultiplegenomes.RAST.CDS.1168) or Streptococcus_criceti_MAG_02__testmultiplegenomes.RAST.CDS.3151

71. Transport of malonate [extraorganism-cytosol](secondary symport)
   Malonate [extracellular space] + Sodium [extracellular space] <-> Malonate [cytosol] + Sodium [cytosol]
   Genes: Streptococcus_criceti_MAG_02__testmultiplegenomes.RAST.CDS.2687 and Streptococcus_criceti_MAG_02__testmultiplegenomes.RAST.CDS.2686

72. maltose transport via PEP:Pyr PTS
   Maltose [extracellular space] + Phosphoenolpyruvate [cytosol] -> Maltose 6-phosphate [cytosol] + Pyruvate [cytosol]
   Genes: (Streptococcus_criceti_MAG_02__testmultiplegenomes.RAST.CDS.2989 or Streptococcus_criceti_MAG_02__testmultiplegenomes.RAST.CDS.2991) or Streptococcus_criceti_MAG_02__testmultiplegenomes.RAST.CDS.2868 or Streptococcus_criceti_MAG_02__testmultiplegenomes.RAST.CDS.2868 or Streptococcus_criceti_MAG_02__testmultiplegenomes.RAST.CDS.2868

73. D-mannose transport via PEP:Pyr PTS
   D-Mannose [extracellular space] + Phosphoenolpyruvate [cytosol] -> D-Mannose 6-phosphate [cytosol] + Pyruvate [cytosol]
   Genes: (Streptococcus_criceti_MAG_02__testmultiplegenomes.RAST.CDS.791 or Streptococcus_criceti_MAG_02__testmultiplegenomes.RAST.CDS.54) or (Streptococcus_criceti_MAG_02__testmultiplegenomes.RAST.CDS.2989 or Streptococcus_criceti_MAG_02__testmultiplegenomes.RAST.CDS.2991) or Streptococcus_criceti_MAG_02__testmultiplegenomes.RAST.CDS.1966 or Streptococcus_criceti_MAG_02__testmultiplegenomes.RAST.CDS.1966 or Streptococcus_criceti_MAG_02__testmultiplegenomes.RAST.CDS.55

74. L-methionyl-L-alanine transport via ABC system
   ATP [cytosol] + H2O [cytosol] + L-methionyl-L-alanine [extracellular space] -> ADP [cytosol] + H+ [cytosol] + L-methionyl-L-alanine [cytosol] + phosphate [cytosol]
   Genes: Streptococcus_criceti_MAG_02__testmultiplegenomes.RAST.CDS.166

75. D-methionine transport via ABC system
   ATP [cytosol] + H2O [cytosol] + D-Methionine [extracellular space] -> ADP [cytosol] + H+ [cytosol] + D-Methionine [cytosol] + phosphate [cytosol]
   Genes: Streptococcus_criceti_MAG_02__testmultiplegenomes.RAST.CDS.3472 and (Streptococcus_criceti_MAG_02__testmultiplegenomes.RAST.CDS.2917 or Streptococcus_criceti_MAG_02__testmultiplegenomes.RAST.CDS.2378 or Streptococcus_criceti_MAG_02__testmultiplegenomes.RAST.CDS.3025)

76. L-methionine S-oxide transport via ABC system
   ATP [cytosol] + H2O [cytosol] + L-Methionine Sulfoxide [extracellular space] -> ADP [cytosol] + H+ [cytosol] + L-Methionine Sulfoxide [cytosol] + phosphate [cytosol]
   Genes: (Streptococcus_criceti_MAG_02__testmultiplegenomes.RAST.CDS.3025 or Streptococcus_criceti_MAG_02__testmultiplegenomes.RAST.CDS.2378 or Streptococcus_criceti_MAG_02__testmultiplegenomes.RAST.CDS.2917) and Streptococcus_criceti_MAG_02__testmultiplegenomes.RAST.CDS.3472

77. L-methionine R-oxide transport via ABC system
   ATP [cytosol] + H2O [cytosol] + L-methionine-R-sulfoxide [extracellular space] -> ADP [cytosol] + H+ [cytosol] + L-methionine-R-sulfoxide [cytosol] + phosphate [cytosol]
   Genes: (Streptococcus_criceti_MAG_02__testmultiplegenomes.RAST.CDS.2917 or Streptococcus_criceti_MAG_02__testmultiplegenomes.RAST.CDS.2378 or Streptococcus_criceti_MAG_02__testmultiplegenomes.RAST.CDS.3025) and Streptococcus_criceti_MAG_02__testmultiplegenomes.RAST.CDS.3472

78. L-methionine transport via ABC system
   ATP [cytosol] + H2O [cytosol] + L-methionine [extracellular space] -> ADP [cytosol] + H+ [cytosol] + L-methionine [cytosol] + phosphate [cytosol]
   Genes: (Streptococcus_criceti_MAG_02__testmultiplegenomes.RAST.CDS.3472 and (Streptococcus_criceti_MAG_02__testmultiplegenomes.RAST.CDS.2378 or Streptococcus_criceti_MAG_02__testmultiplegenomes.RAST.CDS.3025 or Streptococcus_criceti_MAG_02__testmultiplegenomes.RAST.CDS.2917)) or (Streptococcus_criceti_MAG_02__testmultiplegenomes.RAST.CDS.356 or Streptococcus_criceti_MAG_02__testmultiplegenomes.RAST.CDS.2097 or Streptococcus_criceti_MAG_02__testmultiplegenomes.RAST.CDS.3471)

79. mannitol transport via PEP:Pyr PTS
   D-Mannitol [extracellular space] + Phosphoenolpyruvate [cytosol] -> D-Mannitol 1-phosphate [cytosol] + Pyruvate [cytosol]
   Genes: (Streptococcus_criceti_MAG_02__testmultiplegenomes.RAST.CDS.2991 or Streptococcus_criceti_MAG_02__testmultiplegenomes.RAST.CDS.2989) or Streptococcus_criceti_MAG_02__testmultiplegenomes.RAST.CDS.3348 or Streptococcus_criceti_MAG_02__testmultiplegenomes.RAST.CDS.717 or Streptococcus_criceti_MAG_02__testmultiplegenomes.RAST.CDS.717 or Streptococcus_criceti_MAG_02__testmultiplegenomes.RAST.CDS.3619

80. manganese transport in via proton symport
   H+ [extracellular space] + Mn2+ [extracellular space] -> H+ [cytosol] + Mn2+ [cytosol]
   Genes: Streptococcus_criceti_MAG_02__testmultiplegenomes.RAST.CDS.2174

81. Sodium Proton Antiporter (H:Na Is 1:1)
   H+ [extracellular space] + Sodium [cytosol] <-> H+ [cytosol] + Sodium [extracellular space]
   Genes: Streptococcus_criceti_MAG_02__testmultiplegenomes.RAST.CDS.3403 or Streptococcus_criceti_MAG_02__testmultiplegenomes.RAST.CDS.1845 or Streptococcus_criceti_MAG_02__testmultiplegenomes.RAST.CDS.1845 or Streptococcus_criceti_MAG_02__testmultiplegenomes.RAST.CDS.390

82. Transport of Ammonium ion
   Ammonium [extracellular space] <-> Ammonium [cytosol]

83. NMN permease
   NMN [extracellular space] -> NMN [cytosol]
   Genes: Streptococcus_criceti_MAG_02__testmultiplegenomes.RAST.CDS.1537

84. O2 transport in via diffusion
   O2 [extracellular space] -> O2 [cytosol]

85. Lead (Pb+2) ABC transporter
   ATP [cytosol] + H2O [cytosol] + Lead [cytosol] -> ADP [cytosol] + H+ [cytosol] + Lead [extracellular space] + phosphate [cytosol]
   Genes: Streptococcus_criceti_MAG_02__testmultiplegenomes.RAST.CDS.3024 or Streptococcus_criceti_MAG_02__testmultiplegenomes.RAST.CDS.1173 or Streptococcus_criceti_MAG_02__testmultiplegenomes.RAST.CDS.3302

86. L-phenylalanine reversible transport via proton symport
   H+ [extracellular space] + L-phenylalanine [extracellular space] <-> H+ [cytosol] + L-phenylalanine [cytosol]

87. phosphate transport via ABC system, EC 3.6.3.27
   ATP [cytosol] + H2O [cytosol] + phosphate [extracellular space] -> ADP [cytosol] + H+ [cytosol] + 2 phosphate [cytosol]
   Genes: (Streptococcus_criceti_MAG_02__testmultiplegenomes.RAST.CDS.1840 or Streptococcus_criceti_MAG_02__testmultiplegenomes.RAST.CDS.1841) or (Streptococcus_criceti_MAG_02__testmultiplegenomes.RAST.CDS.3278 or Streptococcus_criceti_MAG_02__testmultiplegenomes.RAST.CDS.795 or Streptococcus_criceti_MAG_02__testmultiplegenomes.RAST.CDS.3375 or Streptococcus_criceti_MAG_02__testmultiplegenomes.RAST.CDS.2831 or Streptococcus_criceti_MAG_02__testmultiplegenomes.RAST.CDS.2013 or Streptococcus_criceti_MAG_02__testmultiplegenomes.RAST.CDS.2893)

88. Transport of Orthophosphate
   H+ [extracellular space] + phosphate [extracellular space] <-> H+ [cytosol] + phosphate [cytosol]
   Genes: Streptococcus_criceti_MAG_02__testmultiplegenomes.RAST.CDS.1829

89. Pantothenate transport via ECF transporter
   ATP [cytosol] + H2O [cytosol] + (R)-Pantothenate [extracellular space] -> ADP [cytosol] + H+ [cytosol] + phosphate [cytosol] + (R)-Pantothenate [cytosol]

90. Diphosphate export via proton symport
   H+ [cytosol] + Diphosphate [cytosol] -> H+ [extracellular space] + Diphosphate [extracellular space]
   Genes: Streptococcus_criceti_MAG_02__testmultiplegenomes.RAST.CDS.1829

91. L-Proline Reversible Transport via Proton Symport
   H+ [extracellular space] + L-proline [extracellular space] <-> H+ [cytosol] + L-proline [cytosol]

92. Putrescine-ABC transport, EC 3.6.3.31
   ATP [cytosol] + H2O [cytosol] + Putrescine [extracellular space] -> ADP [cytosol] + H+ [cytosol] + phosphate [cytosol] + Putrescine [cytosol]
   Genes: Streptococcus_criceti_MAG_02__testmultiplegenomes.RAST.CDS.1972 or Streptococcus_criceti_MAG_02__testmultiplegenomes.RAST.CDS.446 or Streptococcus_criceti_MAG_02__testmultiplegenomes.RAST.CDS.445

93. Transport of Pyridoxal
   Pyridoxal [extracellular space] <-> Pyridoxal [cytosol]

94. riboflavin transport in via proton symport reversible
   H+ [extracellular space] + Riboflavin [extracellular space] <-> H+ [cytosol] + Riboflavin [cytosol]

95. salicin transport via PEP:Pyr PTS
   Phosphoenolpyruvate [cytosol] + Salicin [extracellular space] -> Pyruvate [cytosol] + Salicin 6-phosphate [cytosol]
   Genes: Streptococcus_criceti_MAG_02__testmultiplegenomes.RAST.CDS.2991 or Streptococcus_criceti_MAG_02__testmultiplegenomes.RAST.CDS.2989

96. D sorbitol transport via PEPPyr PTS
   Phosphoenolpyruvate [cytosol] + D-glucitol [extracellular space] -> Pyruvate [cytosol] + D-Sorbitol 6-phosphate [cytosol]
   Genes: Streptococcus_criceti_MAG_02__testmultiplegenomes.RAST.CDS.1091 or (Streptococcus_criceti_MAG_02__testmultiplegenomes.RAST.CDS.2991 or Streptococcus_criceti_MAG_02__testmultiplegenomes.RAST.CDS.2989) or Streptococcus_criceti_MAG_02__testmultiplegenomes.RAST.CDS.1090 or Streptococcus_criceti_MAG_02__testmultiplegenomes.RAST.CDS.1090 or Streptococcus_criceti_MAG_02__testmultiplegenomes.RAST.CDS.3295

97. Siroheme transport via ABC system
   ATP [cytosol] + H2O [cytosol] + Siroheme [extracellular space] -> ADP [cytosol] + H+ [cytosol] + phosphate [cytosol] + Siroheme [cytosol]

98. sulfate transport in via proton symport
   H+ [extracellular space] + sulfate [extracellular space] <-> H+ [cytosol] + sulfate [cytosol]

99. spermidine transport via ABC system, EC 3.6.3.31
   ATP [cytosol] + H2O [cytosol] + Spermidine [extracellular space] -> ADP [cytosol] + H+ [cytosol] + phosphate [cytosol] + Spermidine [cytosol]
   Genes: Streptococcus_criceti_MAG_02__testmultiplegenomes.RAST.CDS.1972 or Streptococcus_criceti_MAG_02__testmultiplegenomes.RAST.CDS.446 or Streptococcus_criceti_MAG_02__testmultiplegenomes.RAST.CDS.445

100. stachyose transport via ABC system (import)
   ATP [cytosol] + H2O [cytosol] + Stachyose [extracellular space] -> ADP [cytosol] + H+ [cytosol] + phosphate [cytosol] + Stachyose [cytosol]

101. Succinate transport via diffusion
   Succinate [cytosol] <-> Succinate [extracellular space]

102. sucrose transport via PEP:Pyr PTS
   Phosphoenolpyruvate [cytosol] + Sucrose [extracellular space] -> Pyruvate [cytosol] + Sucrose 6-phosphate [cytosol]
   Genes: (Streptococcus_criceti_MAG_02__testmultiplegenomes.RAST.CDS.3607 or Streptococcus_criceti_MAG_02__testmultiplegenomes.RAST.CDS.386 or Streptococcus_criceti_MAG_02__testmultiplegenomes.RAST.CDS.2226) or (Streptococcus_criceti_MAG_02__testmultiplegenomes.RAST.CDS.3607 or Streptococcus_criceti_MAG_02__testmultiplegenomes.RAST.CDS.2226 or Streptococcus_criceti_MAG_02__testmultiplegenomes.RAST.CDS.386) or (Streptococcus_criceti_MAG_02__testmultiplegenomes.RAST.CDS.2991 or Streptococcus_criceti_MAG_02__testmultiplegenomes.RAST.CDS.2989) or (Streptococcus_criceti_MAG_02__testmultiplegenomes.RAST.CDS.386 or Streptococcus_criceti_MAG_02__testmultiplegenomes.RAST.CDS.3607)

103. Thymidine Transport in via Proton Symport Reversible
   H+ [extracellular space] + Thymidine [extracellular space] <-> H+ [cytosol] + Thymidine [cytosol]

104. Thiamine Transport in via Proton Antiport
   H+ [cytosol] + Thiamin [extracellular space] <-> H+ [extracellular space] + Thiamin [cytosol]

105. L-threonine reversible transport via proton symport
   H+ [extracellular space] + L-threonine [extracellular space] <-> H+ [cytosol] + L-threonine [cytosol]

106. trehalose transport via PEP:Pyr PTS, EC 2.7.1.69
   Phosphoenolpyruvate [cytosol] + Trehalose [extracellular space] -> Pyruvate [cytosol] + alpha,alpha-Trehalose 6-phosphate [cytosol]
   Genes: Streptococcus_criceti_MAG_02__testmultiplegenomes.RAST.CDS.3287 or Streptococcus_criceti_MAG_02__testmultiplegenomes.RAST.CDS.3287 or Streptococcus_criceti_MAG_02__testmultiplegenomes.RAST.CDS.3287 or (Streptococcus_criceti_MAG_02__testmultiplegenomes.RAST.CDS.2991 or Streptococcus_criceti_MAG_02__testmultiplegenomes.RAST.CDS.2989)

107. L-tryptophan reversible transport via proton symport
   H+ [extracellular space] + L-tryptophan [extracellular space] <-> H+ [cytosol] + L-tryptophan [cytosol]

108. Tetradecanoate (Transport)
   tetradecanoate (n-C14:0) [extracellular space] <-> tetradecanoate (n-C14:0) [cytosol]

109. uracil transport in via proton symport reversible
   H+ [extracellular space] + uracil [extracellular space] <-> H+ [cytosol] + uracil [cytosol]
   Genes: Streptococcus_criceti_MAG_02__testmultiplegenomes.RAST.CDS.1676 or Streptococcus_criceti_MAG_02__testmultiplegenomes.RAST.CDS.1676

110. L-valine transport via ABC system
   ATP [cytosol] + H2O [cytosol] + L-valine [extracellular space] -> ADP [cytosol] + H+ [cytosol] + phosphate [cytosol] + L-valine [cytosol]
   Genes: Streptococcus_criceti_MAG_02__testmultiplegenomes.RAST.CDS.3149 or Streptococcus_criceti_MAG_02__testmultiplegenomes.RAST.CDS.3150 or Streptococcus_criceti_MAG_02__testmultiplegenomes.RAST.CDS.1169 or (Streptococcus_criceti_MAG_02__testmultiplegenomes.RAST.CDS.1168 or Streptococcus_criceti_MAG_02__testmultiplegenomes.RAST.CDS.3148) or Streptococcus_criceti_MAG_02__testmultiplegenomes.RAST.CDS.268 or Streptococcus_criceti_MAG_02__testmultiplegenomes.RAST.CDS.3151

111. D-Xylose Reversible Transport
   aldehydo-D-xylose [extracellular space] <-> aldehydo-D-xylose [cytosol]
   Genes: Streptococcus_criceti_MAG_02__testmultiplegenomes.RAST.CDS.1385

112. zinc transport via ABC system, EC 3.6.3.5
   ATP [cytosol] + H2O [cytosol] + Zinc [extracellular space] -> ADP [cytosol] + H+ [cytosol] + phosphate [cytosol] + Zinc [cytosol]
   Genes: Streptococcus_criceti_MAG_02__testmultiplegenomes.RAST.CDS.2749 or Streptococcus_criceti_MAG_02__testmultiplegenomes.RAST.CDS.1912

113. Copper transport via ABC system, EC 3.6.3.4
   ATP [cytosol] + Cu2+ [extracellular space] + H2O [cytosol] -> ADP [cytosol] + Cu2+ [cytosol] + H+ [cytosol] + phosphate [cytosol]
   Genes: Streptococcus_criceti_MAG_02__testmultiplegenomes.RAST.CDS.3024 or Streptococcus_criceti_MAG_02__testmultiplegenomes.RAST.CDS.3302 or Streptococcus_criceti_MAG_02__testmultiplegenomes.RAST.CDS.1173

114. Copper export via ATPase, EC 3.6.3, 3.6.3.4
   ATP [cytosol] + Cu2+ [cytosol] + H2O [cytosol] -> ADP [cytosol] + Cu2+ [extracellular space] + H+ [cytosol] + phosphate [cytosol]
   Genes: Streptococcus_criceti_MAG_02__testmultiplegenomes.RAST.CDS.3302 or Streptococcus_criceti_MAG_02__testmultiplegenomes.RAST.CDS.1173 or Streptococcus_criceti_MAG_02__testmultiplegenomes.RAST.CDS.3024

115. magnesium transport via ABC system, EC 3.6.3.2
   ATP [cytosol] + H2O [cytosol] + magnesium [extracellular space] -> ADP [cytosol] + H+ [cytosol] + magnesium [cytosol] + phosphate [cytosol]

116. magnesium transport in/out via permease (no H+)
   magnesium [cytosol] <-> magnesium [extracellular space]
   Genes: Streptococcus_criceti_MAG_02__testmultiplegenomes.RAST.CDS.1697 or Streptococcus_criceti_MAG_02__testmultiplegenomes.RAST.CDS.929

Subsystem: Transport, extracellular